Alanine, aspartate and glutamate metabolism - Bifidobacterium adolescentis JCM 19861
KEGG pathway bfj00250
Organism: Bifidobacterium adolescentis JCM 19861 (Prokaryotes > Bacteria > Actinomycetota > Bifidobacterium)
Projected from a reference pathway through KEGG orthologs, so not all of it need apply to this organism.
Class: Metabolism > Amino acid metabolism

[Reactions]
* L-Glutamate => 4-Aminobutanoate. L-Glutamate <=> 4-Aminobutanoate + CO2 (R00261, EC 4.1.1.15). Catalysed by glutamate decarboxylase: B19861_15360.
* L-Glutamate <=> Ammonia + 2-Oxoglutarate. L-Glutamate + NADP+ + H2O <=> 2-Oxoglutarate + Ammonia + NADPH + H+ (R00248, EC 1.4.1.13, 1.4.1.4). Catalysed by glutamate dehydrogenase (NADP+): gdhA (B19861_00080); glutamate synthase (NADPH) large chain: gltB (B19861_08290); glutamate synthase (NADPH) small chain: B19861_08300.
* L-Glutamine + 2-Oxoglutarate => L-Glutamate. 2 L-Glutamate + NADP+ <=> L-Glutamine + 2-Oxoglutarate + NADPH + H+ (R00114, EC 1.4.1.13). Catalysed by glutamate synthase (NADPH) large chain: gltB; glutamate synthase (NADPH) small chain: B19861_08300.
* L-Glutamate => L-Glutamine. ATP + L-Glutamate + Ammonia <=> ADP + Orthophosphate + L-Glutamine (R00253, EC 6.3.1.2). Catalysed by glutamine synthetase: glnA_1 (B19861_11280), glnA_2 (B19861_14150).
* L-Glutamine => Ammonia + L-Glutamate. L-Glutamine + H2O <=> L-Glutamate + Ammonia (R00256, EC 6.3.5.5). Catalysed by carbamoyl-phosphate synthase large subunit: carB (B19861_05260); carbamoyl-phosphate synthase small subunit: carA (B19861_05250).
* L-Glutamine => Carbamoyl phosphate. 2 ATP + L-Glutamine + HCO3- + H2O <=> 2 ADP + Orthophosphate + L-Glutamate + Carbamoyl phosphate (R00575, EC 6.3.5.5). Catalysed by carbamoyl-phosphate synthase large subunit: carB; carbamoyl-phosphate synthase small subunit: carA.
* L-Glutamine => D-Glucosamine 6-phosphate. L-Glutamine + D-Fructose 6-phosphate <=> L-Glutamate + D-Glucosamine 6-phosphate (R00768, EC 2.6.1.16). Catalysed by glutamine---fructose-6-phosphate transaminase (isomerizing): glmS (B19861_04590).
* L-Glutamine => 5-Phosphoribosylamine. 5-Phosphoribosylamine + Diphosphate + L-Glutamate <=> L-Glutamine + 5-Phospho-alpha-D-ribose 1-diphosphate + H2O (R01072, EC 2.4.2.14). Catalysed by amidophosphoribosyltransferase: purF (B19861_05020).
* L-Alanine <=> Pyruvate. L-Alanine + 2-Oxoglutarate <=> Pyruvate + L-Glutamate (R00258, EC 2.6.1.2). Catalysed by alanine-synthesizing transaminase: B19861_09160.
* L-Aspartate <=> Oxaloacetate. L-Aspartate + 2-Oxoglutarate <=> Oxaloacetate + L-Glutamate (R00355, EC 2.6.1.1). Catalysed by aspartate aminotransferase: B19861_02430; aspartate aminotransferase: B19861_01890.
* L-Asparagine => L-Aspartate. L-Asparagine + H2O <=> L-Aspartate + Ammonia (R00485, EC 3.5.1.1). Catalysed by L-asparaginase: ansA (B19861_00460); L-asparaginase / beta-aspartyl-peptidase: B19861_14800.
* L-Aspartate <=> D-Aspartate (R00491, EC 5.1.1.13). Catalysed by aspartate racemase: B19861_13090.
* L-Aspartate <=> L-Asparagine. ATP + L-Aspartate + L-Glutamine + H2O <=> AMP + Diphosphate + L-Asparagine + L-Glutamate (R00578, EC 6.3.5.4). Catalysed by asparagine synthase (glutamine-hydrolysing): asnB (B19861_12990).
* L-Aspartate => N6-(1,2-Dicarboxyethyl)-AMP. GTP + IMP + L-Aspartate <=> GDP + Orthophosphate + N6-(1,2-Dicarboxyethyl)-AMP (R01135, EC 6.3.4.4). Catalysed by adenylosuccinate synthase: B19861_00520.
* N6-(1,2-Dicarboxyethyl)-AMP => Fumarate. N6-(1,2-Dicarboxyethyl)-AMP <=> Fumarate + AMP (R01083, EC 4.3.2.2). Catalysed by adenylosuccinate lyase: purB (B19861_05450).
* L-Aspartate => N-Carbamoyl-L-aspartate. Carbamoyl phosphate + L-Aspartate <=> Orthophosphate + N-Carbamoyl-L-aspartate (R01397, EC 2.1.3.2). Catalysed by aspartate carbamoyltransferase catalytic subunit: pyrB (B19861_08400); aspartate carbamoyltransferase regulatory subunit: B19861_08410.
* L-Aspartate => N-(L-Arginino)succinate. ATP + L-Citrulline + L-Aspartate <=> AMP + Diphosphate + N-(L-Arginino)succinate (R01954, EC 6.3.4.5). Catalysed by argininosuccinate synthase: B19861_11120.
* N-(L-Arginino)succinate => Fumarate. N-(L-Arginino)succinate <=> Fumarate + L-Arginine (R01086, EC 4.3.2.1). Catalysed by argininosuccinate lyase: argH (B19861_11110).
